# Cardiolipin Biosynthesis CL(20:3(5Z,8Z,11Z)/20:3(5Z,8Z,11Z)/20:4(5Z,8Z,11Z,14Z)/20:4(8Z,11Z,14Z,17Z)) (SMP0086670, PW087689)

Organism: Caenorhabditis elegans
Category: Metabolite Pathway / Metabolic

## Description
Cardiolipin (CL) is an important component of the inner mitochondrial membrane where it constitutes about 20% of the total lipid composition. It is essential for the optimal function of numerous enzymes that are involved in mitochondrial energy metabolism (Wikipedia). Cardiolipin biosynthesis occurs mainly in the mitochondria, but there also exists an alternative synthesis route for CDP-diacylglycerol that takes place in the endoplasmic reticulum. This second route may supplement this pathway. All membrane-localized enzymes are coloured dark green in the image. First, dihydroxyacetone phosphate (or glycerone phosphate) from glycolysis is used by the cytosolic enzyme glycerol-3-phosphate dehydrogenase [NAD(+)] to synthesize sn-glycerol 3-phosphate. Second, the mitochondrial outer membrane enzyme glycerol-3-phosphate acyltransferase esterifies an acyl-group to the sn-1 position of sn-glycerol 3-phosphate to form 1-acyl-sn-glycerol 3-phosphate (lysophosphatidic acid or LPA). Third, the enzyme 1-acyl-sn-glycerol-3-phosphate acyltransferase converts LPA into phosphatidic acid (PA or 1,2-diacyl-sn-glycerol 3-phosphate) by esterifying an acyl-group to the sn-2 position of the glycerol backbone. PA is then transferred to the inner mitochondrial membrane to continue cardiolipin synthesis. Fourth, magnesium-dependent phosphatidate cytidylyltransferase catalyzes the conversion of PA into CDP-diacylglycerol. Fifth, CDP-diacylglycerol--glycerol-3-phosphate 3-phosphatidyltransferase synthesizes phosphatidylglycerophosphate (PGP). Sixth, phosphatidylglycerophosphatase and protein-tyrosine phosphatase dephosphorylates PGP to form phosphatidylglycerol (PG). Last, cardiolipin synthase catalyzes the synthesis of cardiolipin by transferring a phosphatidyl group from a second CDP-diacylglycerol to PG.

## Proteins
Probable glycerol-3-phosphate dehydrogenase 2 (gpdh-2, P34517); Probable cardiolipin synthase (CMP-forming) (crls-1, O01916); Uncharacterized protein (F13D11.3, Q19388); CDP-diacylglycerol--glycerol-3-phosphate 3-phosphatidyltransferase (pgs-1, Q9BL79); Phosphatidate cytidylyltransferase (cdgs-1, P53439); Putative 1-acyl-sn-glycerol-3-phosphate acyltransferase acl-1 (acl-1, Q93841); Probable glycerol-3-phosphate acyltransferase, mitochondrial (acl-6, Q22949)

## Metabolites
CDP-DG(20:3(5Z,8Z,11Z)/20:3(5Z,8Z,11Z)); CDP-DG(20:4(5Z,8Z,11Z,14Z)/20:4(8Z,11Z,14Z,17Z)); CL(20:3(5Z,8Z,11Z)/20:3(5Z,8Z,11Z)/20:4(5Z,8Z,11Z,14Z)/20:4(8Z,11Z,14Z,17Z)); Coenzyme A; Cytidine monophosphate; Cytidine triphosphate; Dihydroxyacetone phosphate; Glycerol 3-phosphate; Hydrogen Ion; LPA(20:3(5Z,8Z,11Z)/0:0); Meadoyl-CoA; NAD; NADH; PA(20:3(5Z,8Z,11Z)/20:3(5Z,8Z,11Z)); PG(20:3(5Z,8Z,11Z)/20:3(5Z,8Z,11Z)); PGP(20:3(5Z,8Z,11Z)/20:3(5Z,8Z,11Z)); Phosphate; Pyrophosphate; Water

## Reactions
1. NADH + Dihydroxyacetone phosphate + Hydrogen Ion => NAD + Glycerol 3-phosphate; enzyme: Glycerol-3-phosphate dehydrogenase [NAD(+)], cytoplasmic (gpdh-2)
2. Meadoyl-CoA + Glycerol 3-phosphate => Coenzyme A + LPA(20:3(5Z,8Z,11Z)/0:0); enzyme: Probable glycerol-3-phosphate acyltransferase, mitochondrial (acl-6)
3. Meadoyl-CoA + LPA(20:3(5Z,8Z,11Z)/0:0) => Coenzyme A + PA(20:3(5Z,8Z,11Z)/20:3(5Z,8Z,11Z)); enzyme: Putative 1-acyl-sn-glycerol-3-phosphate acyltransferase acl-1 (acl-1)
4. Transport: PA(20:3(5Z,8Z,11Z)/20:3(5Z,8Z,11Z)) [Mitochondrial Outer Membrane] => PA(20:3(5Z,8Z,11Z)/20:3(5Z,8Z,11Z)) [Mitochondrial Inner Membrane]
5. PA(20:3(5Z,8Z,11Z)/20:3(5Z,8Z,11Z)) + Cytidine triphosphate => CDP-DG(20:3(5Z,8Z,11Z)/20:3(5Z,8Z,11Z)) + Pyrophosphate; enzyme: Phosphatidate cytidylyltransferase (cdgs-1); EC 2.7.7.41
6. CDP-DG(20:3(5Z,8Z,11Z)/20:3(5Z,8Z,11Z)) + Glycerol 3-phosphate => Cytidine monophosphate + PGP(20:3(5Z,8Z,11Z)/20:3(5Z,8Z,11Z)); enzyme: CDP-diacylglycerol--glycerol-3-phosphate 3-phosphatidyltransferase (pgs-1); EC 2.7.8.5
7. Water + PGP(20:3(5Z,8Z,11Z)/20:3(5Z,8Z,11Z)) => PG(20:3(5Z,8Z,11Z)/20:3(5Z,8Z,11Z)) + Phosphate; enzyme: Uncharacterized protein (F13D11.3)
8. PG(20:3(5Z,8Z,11Z)/20:3(5Z,8Z,11Z)) + CDP-DG(20:4(5Z,8Z,11Z,14Z)/20:4(8Z,11Z,14Z,17Z)) => Cytidine monophosphate + CL(20:3(5Z,8Z,11Z)/20:3(5Z,8Z,11Z)/20:4(5Z,8Z,11Z,14Z)/20:4(8Z,11Z,14Z,17Z)); enzyme: Probable cardiolipin synthase (CMP-forming) (crls-1)

## Linked pathways
Glycolysis via Dihydroxyacetone phosphate

## References
PMID 22409430, PMID 28978773, PMID 26121959, PMID 7906398, PMID 9851916, PMID 24449268